Pyruvate metabolism;Glyoxylate metabolism in an organism or community that the file does not name
Subsystem of H. lacustris strain nies (asaldivar93/haematococcus_lacustris), a genome-scale metabolic model of an organism or community that the file does not name. It holds 3 reactions and 3 genes.
The model file names no subsystems; reactions are grouped by the subsystem or pathway that their identifiers have in BiGG, VMH, KEGG or MetaCyc, so a group may be only a fragment of its pathway.

reaction | equation | compartment | EC | gene rule | PMID
HYDAh: (FeFe)-hydrogenase, chloroplast | 2 Reduced ferredoxin + 2 H+ <=> 2 Oxidized ferredoxin + H2 | chloroplast | 1.12.7.2, 1.12.99.- | KAJ9523664.1 | -
HYDAm: (FeFe)-hydrogenase, mitochondria | 2 Reduced ferredoxin + 2 H+ <=> 2 Oxidized ferredoxin + H2 | mitochondrion | 1.12.7.2, 1.12.99.- | KAJ9523937.1 | -
HYDA: (FeFe)-hydrogenase, cytoplasm | 2 Reduced ferredoxin + 2 H+ <=> 2 Oxidized ferredoxin + H2 | cytoplasm | 1.12.7.2, 1.12.99.- | KAJ9523910.1 | -